One subsystem of Model Exported from COBRA Toolbox (hongzhonglu/yeast_GEM_multi_omics_analysis), a genome-scale metabolic model of Saccharomyces cerevisiae S288C: 23 reactions and 24 genes.

reaction | equation | compartment | EC | gene rule | PMID
alanyl-tRNA synthetase | ATP + L-alanine + tRNA(Ala) -> Ala-tRNA(Ala) + AMP + diphosphate | cytoplasm | - | ALA1 [YOR335C] | -
arginyl-tRNA synthetase | ATP + L-arginine + tRNA(Arg) -> AMP + Arg-tRNA(Arg) + diphosphate | cytoplasm | - | YDR341C | -
Asparaginyl-tRNA synthetase | ATP + L-asparagine + tRNA(Asn) -> AMP + Asn-tRNA(Asn) + diphosphate | cytoplasm | - | DED81 [YHR019C] | -
Aspartyl-tRNA synthetase | ATP + L-aspartate + tRNA(Asp) -> AMP + Asp-tRNA(Asp) + diphosphate | cytoplasm | - | DPS1 [YLL018C] | -
cysteinyl-tRNA synthetase | ATP + L-cysteine + tRNA(Cys) -> AMP + Cys-tRNA(Cys) + diphosphate | cytoplasm | - | CRS1 [YNL247W] | -
glutaminyl-tRNA synthetase | ATP + L-glutamine + tRNA(Gln) -> AMP + diphosphate + Gln-tRNA(Gln) | cytoplasm | - | GLN4 [YOR168W] | -
glutamyl-tRNA synthetase | ATP + L-glutamate + tRNA(Glu) -> AMP + diphosphate + Glu-tRNA(Glu) | cytoplasm | - | GUS1 [YGL245W] | -
glycyl-tRNA synthetase | ATP + L-glycine + tRNA(Gly) -> AMP + diphosphate + Gly-tRNA(Gly) | cytoplasm | - | GRS1 [YBR121C] or GRS2 [YPR081C] | -
histidyl-tRNA synthetase | ATP + L-histidine + tRNA(His) -> AMP + diphosphate + His-tRNA(His) | cytoplasm | - | HTS1 [YPR033C] | -
histidyl-tRNA synthetase | ATP + L-histidine + tRNA(His) -> AMP + diphosphate + His-tRNA(His) | cytoplasm | - | HTS1 [YPR033C] | -
isoleucyl-tRNA synthetase | ATP + L-isoleucine + tRNA(Ile) -> AMP + diphosphate + Ile-tRNA(Ile) | cytoplasm | - | ILS1 [YBL076C] | -
leucyl-tRNA synthetase | ATP + L-leucine + tRNA(Leu) -> AMP + diphosphate + Leu-tRNA(Leu) | cytoplasm | - | CDC60 [YPL160W] | -
lysyl-tRNA synthetase | ATP + L-lysine + tRNA(Lys) -> AMP + diphosphate + Lys-tRNA(Lys) | cytoplasm | - | KRS1 [YDR037W] | -
methionyl-tRNA synthetase | ATP + L-methionine + tRNA(Met) -> AMP + diphosphate + Met-tRNA(Met) | cytoplasm | - | MES1 [YGR264C] | -
phenylalanyl-tRNA synthetase | ATP + L-phenylalanine + tRNA(Phe) -> AMP + diphosphate + Phe-tRNA(Phe) | cytoplasm | - | FRS2 [YFL022C] and FRS1 [YLR060W] | -
prolyl-tRNA synthetase | ATP + L-proline + tRNA(Pro) -> AMP + diphosphate + Pro-tRNA(Pro) | cytoplasm | - | YHR020W | -
seryl-tRNA synthetase | ATP + L-serine + tRNA(Ser) -> AMP + diphosphate + Ser-tRNA(Ser) | cytoplasm | - | SES1 [YDR023W] or DIA4 [YHR011W] | -
threonyl-tRNA synthetase | ATP + L-threonine + tRNA(Thr) -> AMP + diphosphate + Thr-tRNA(Thr) | cytoplasm | - | THS1 [YIL078W] | -
tryptophanyl-tRNA synthetase | ATP + L-tryptophan + tRNA(Trp) -> AMP + diphosphate + Trp-tRNA(Trp) | cytoplasm | - | WRS1 [YOL097C] | -
tryptophanyl-tRNA synthetase | ATP + L-tryptophan + tRNA(Trp) -> AMP + diphosphate + Trp-tRNA(Trp) | cytoplasm | - | MSW1 [YDR268W] | -
tyrosyl-tRNA synthetase | ATP + L-tyrosine + tRNA(Tyr) -> AMP + diphosphate + Tyr-tRNA(Tyr) | cytoplasm | - | TYS1 [YGR185C] | -
valyl-tRNA synthetase | ATP + L-valine + tRNA(Val) -> AMP + diphosphate + Val-tRNA(Val) | cytoplasm | - | VAS1 [YGR094W] | -
valyl-tRNA synthetase | ATP + L-valine + tRNA(Val) -> AMP + diphosphate + Val-tRNA(Val) | cytoplasm | - | VAS1 [YGR094W] | -

Genes: ALA1, YDR341C, DED81, DPS1, CRS1, GLN4, GUS1, GRS1, GRS2, HTS1, ILS1, CDC60, KRS1, MES1, FRS2, FRS1, YHR020W, SES1, DIA4, THS1, WRS1, MSW1, TYS1, VAS1

Subsystem: tRNA metabolism